One subsystem of KBase model GCF_000277125.1, a genome-scale metabolic model of Mycobacterium intracellulare ATCC 13950: 13 reactions and 9 genes.
The model file names no subsystems; reactions are grouped by the subsystem or pathway that their identifiers have in BiGG, VMH, KEGG or MetaCyc, so a group may be only a fragment of its pathway.

1. dimethyallyl diphosphate:NADP+ oxidoreductase, EC 1.17.1.2
   NADPH + H+ + 1-Hydroxy-2-methyl-2-butenyl 4-diphosphate -> H2O + NADP + DMAPP  (cytosol)
   Genes: OCU_RS30590

2. Isopentenyl-diphosphate delta3-delta2-isomerase, EC 5.3.3.2
   Isopentenyldiphosphate <-> DMAPP  (cytosol)
   Genes: fni

3. Dimethylallyl-diphosphate:isopentenyl-diphosphate, EC 2.5.1.1
   Isopentenyldiphosphate + DMAPP -> PPi + H+ + Geranyldiphosphate  (cytosol)
   Genes: OCU_RS43020 and idsA2

4. Geranyl-diphosphate:isopentenyl-diphosphate geranyltrans-transferase, EC 2.5.1.10
   Isopentenyldiphosphate + Geranyldiphosphate -> PPi + H+ + Farnesyldiphosphate  (cytosol)
   Genes: grcC1 or (OCU_RS43020 and idsA2)

5. trans,trans-Farnesyl-diphosphate:isopentenyl-diphosphate farnesyltranstransferase, EC 2.5.1.29
   Isopentenyldiphosphate + Farnesyldiphosphate -> PPi + H+ + Geranylgeranyl diphosphate  (cytosol)
   Genes: grcC1 or (OCU_RS43020 and idsA2)

6. Undecaprenyl diphosphate synthase, EC 2.5.1.31
   8 Isopentenyldiphosphate + Farnesyldiphosphate -> 8 PPi + 8 H+ + Bactoprenyl diphosphate  (cytosol)

7. 1-Deoxy-D-xylulose-5-phosphate isomeroreductase, EC 1.1.1.267
   NADP + 2-C-methyl-D-erythritol4-phosphate <-> NADPH + H+ + 1-deoxy-D-xylulose5-phosphate  (cytosol)
   Genes: dxr

8. 1-hydroxy-2-methyl-2-(E)-butenyl 4-diphosphate reductase (dmpp), EC 1.17.1.2
   NADH + H+ + 1-Hydroxy-2-methyl-2-butenyl 4-diphosphate -> H2O + NAD + DMAPP  (cytosol)
   Genes: OCU_RS30590

9. isopentenyl-diphosphate:NAD+ oxidoreductase, EC 1.17.1.2
   NADH + H+ + 1-Hydroxy-2-methyl-2-butenyl 4-diphosphate -> H2O + NAD + Isopentenyldiphosphate  (cytosol)
   Genes: OCU_RS30590

10. CTP: 2-C-Methyl-D-erythritol 4-phosphate cytidylyltransferase, EC 2.7.7.60
   CTP + 2-C-methyl-D-erythritol4-phosphate <-> PPi + 4--cytidine5-diphospho-2-C-methyl-D-erythritol  (cytosol)
   Genes: ispD

11. ATP:4-(Cytidine 5'-diphospho)-2-C-methyl-D-erythritol 2-phosphotransferase, EC 2.7.1.148
   ATP + 4--cytidine5-diphospho-2-C-methyl-D-erythritol <-> ADP + H+ + 2-phospho-4--cytidine5-diphospho-2-C-methyl-D-erythritol  (cytosol)
   Genes: OCU_RS30085

12. 2-Phospho-4-(cytidine 5'-diphospho)-2-C-methyl-D-erythritol CMP-lyase (cyclizing), EC 4.6.1.12
   2-phospho-4--cytidine5-diphospho-2-C-methyl-D-erythritol <-> CMP + 2-C-methyl-D-erythritol2-4-cyclodiphosphate  (cytosol)
   Genes: ispF

13. isopentenyl-diphosphate:NAD(P)+ oxidoreductase, EC 1.17.1.2
   NADPH + H+ + 1-Hydroxy-2-methyl-2-butenyl 4-diphosphate -> H2O + NADP + Isopentenyldiphosphate  (cytosol)
   Genes: OCU_RS30590

Subsystem: Terpenoid backbone biosynthesis